A KEGG organism pathway
Organism: Vibrio mimicus (Prokaryotes > Bacteria > other Gammaproteobacteria > Vibrio)
Derived from the reference map by orthology, which does not show that the pathway is active here.

[Reaction sequence 1]
Step 1: ADP => dADP. dADP + Thioredoxin disulfide + H2O <=> Thioredoxin + ADP (R02017, EC 1.17.4.1). Catalysed by ribonucleoside-diphosphate reductase alpha chain: AL543_15580, AL543_17115; ribonucleoside-diphosphate reductase beta chain: AL543_15575, nrdF (AL543_17110).
Step 2: dADP <=> dATP. ATP + dADP <=> ADP + dATP (R01137, EC 2.7.4.6). Catalysed by nucleoside-diphosphate kinase: AL543_12995.
Step 3: New starting compound: GDP => dGDP. dGDP + Thioredoxin disulfide + H2O <=> GDP + Thioredoxin (R02019, EC 1.17.4.1). Catalysed by ribonucleoside-diphosphate reductase alpha chain: AL543_15580, AL543_17115; ribonucleoside-diphosphate reductase beta chain: AL543_15575, nrdF.
Step 4: dGDP <=> dGTP. ATP + dGDP <=> ADP + dGTP (R01857, EC 2.7.4.6). Catalysed by nucleoside-diphosphate kinase: AL543_12995.
Step 5: New starting compound: CDP => dCDP. dCDP + Thioredoxin disulfide + H2O <=> Thioredoxin + CDP (R02024, EC 1.17.4.1). Catalysed by ribonucleoside-diphosphate reductase alpha chain: AL543_15580, AL543_17115; ribonucleoside-diphosphate reductase beta chain: AL543_15575, nrdF.
Step 6: dCDP <=> dCTP. ATP + dCDP <=> ADP + dCTP (R02326, EC 2.7.4.6). Catalysed by nucleoside-diphosphate kinase: AL543_12995.
Step 7: New starting compound: UDP <=> dUDP. dUDP + Thioredoxin disulfide + H2O <=> Thioredoxin + UDP (R02018, EC 1.17.4.1). Catalysed by ribonucleoside-diphosphate reductase alpha chain: AL543_15580, AL543_17115; ribonucleoside-diphosphate reductase beta chain: AL543_15575, nrdF.
Step 8: dUDP <=> dUTP. ATP + dUDP <=> ADP + dUTP (R02331, EC 2.7.4.6). Catalysed by nucleoside-diphosphate kinase: AL543_12995.

[Reaction sequence 2]
Step 1: IMP => Xanthosine 5'-phosphate. IMP + NAD+ + H2O <=> Xanthosine 5'-phosphate + NADH + H+ (R01130, EC 1.1.1.205). Catalysed by IMP dehydrogenase: AL543_13050.
Step 2: Xanthosine 5'-phosphate => GMP. ATP + Xanthosine 5'-phosphate + Ammonia <=> AMP + Diphosphate + GMP (R01230, EC 6.3.5.2). Catalysed by GMP synthase (glutamine-hydrolysing): guaA (AL543_13055). Alternatively: ATP + Xanthosine 5'-phosphate + L-Glutamine + H2O <=> AMP + Diphosphate + GMP + L-Glutamate (R01231, EC 6.3.5.2). Catalysed by GMP synthase (glutamine-hydrolysing): guaA.
Step 3: GMP <=> GDP. ATP + GMP <=> ADP + GDP (R00332, EC 2.7.4.8). Catalysed by guanylate kinase: AL543_08360.
Step 4: GDP <=> GTP. ATP + GDP <=> ADP + GTP (R00330, EC 2.7.4.6). Catalysed by nucleoside-diphosphate kinase: AL543_12995.

[Reaction sequence 3]
Step 1: UMP <=> UDP. ATP + UMP <=> ADP + UDP (R00158, EC 2.7.4.22). Catalysed by uridylate kinase: AL543_06130.
Step 2: UDP <=> UTP. ATP + UDP <=> ADP + UTP (R00156, EC 2.7.4.6). Catalysed by nucleoside-diphosphate kinase: AL543_12995.
Step 3: UTP => CTP. ATP + UTP + Ammonia <=> ADP + Orthophosphate + CTP (R00571, EC 6.3.4.2). Catalysed by CTP synthase: pyrG (AL543_07055). Alternatively: ATP + UTP + L-Glutamine + H2O <=> ADP + Orthophosphate + CTP + L-Glutamate (R00573, EC 6.3.4.2). Catalysed by CTP synthase: pyrG.
Step 4: CTP <=> CDP. ATP + CDP <=> ADP + CTP (R00570, EC 2.7.4.6). Catalysed by nucleoside-diphosphate kinase: AL543_12995.

[Reaction sequence 4]
Step 1: IMP => N6-(1,2-Dicarboxyethyl)-AMP. GTP + IMP + L-Aspartate <=> GDP + Orthophosphate + N6-(1,2-Dicarboxyethyl)-AMP (R01135, EC 6.3.4.4). Catalysed by adenylosuccinate synthase: AL543_07875.
Step 2: N6-(1,2-Dicarboxyethyl)-AMP => AMP. N6-(1,2-Dicarboxyethyl)-AMP <=> Fumarate + AMP (R01083, EC 4.3.2.2). Catalysed by adenylosuccinate lyase: AL543_14935.
Step 3: AMP <=> ADP. ATP + AMP <=> 2 ADP (R00127, EC 2.7.4.3). Catalysed by adenylate kinase: AL543_14065.
Step 4: ADP <=> ATP. ATP + NDP <=> ADP + Nucleoside triphosphate (R00331, EC 2.7.4.6). Catalysed by nucleoside-diphosphate kinase: AL543_12995.

[Reaction sequence 5 (genes listed for only part of it)]
Step 1: UDP <=> dUDP. Reaction R02018 (AL543_15580, AL543_17115, AL543_15575, nrdF), as in step 7 of reaction sequence 1.
Step 2: dUDP <=> dUTP. Reaction R02331 (AL543_12995), as in step 8 of reaction sequence 1.
Step 3: dUTP => dUMP. Reaction R02100. No gene is listed for this step.
Step 4: dUMP => dTMP. dUMP + 5,10-Methylenetetrahydrofolate <=> Dihydrofolate + dTMP (R02101, EC 2.1.1.45). Catalysed by thymidylate synthase: AL543_12500.
Step 5: dTMP => dTDP. ATP + dTMP <=> ADP + dTDP (R02094, EC 2.7.4.9). Catalysed by dTMP kinase: AL543_19355.
Step 6: dTDP <=> dTTP. ATP + dTDP <=> ADP + dTTP (R02093, EC 2.7.4.6). Catalysed by nucleoside-diphosphate kinase: AL543_12995.

[Reaction sequence 6 (genes listed for only part of it)]
Step 1: AMP => IMP. Reaction R00181. No gene is listed for this step.
Step 2: IMP => Inosine. IMP + H2O <=> Inosine + Orthophosphate (R01126, EC 3.1.3.5). Catalysed by 5'-nucleotidase: AL543_04510; 5'/3'-nucleotidase: AL543_11770; 5'-nucleotidase / UDP-sugar diphosphatase: ushA (AL543_20130).
Step 3: From the substrate of step 1: AMP => Adenosine. AMP + H2O <=> Adenosine + Orthophosphate (R00183, EC 3.1.3.5). Catalysed by 5'-nucleotidase: AL543_04510; 5'/3'-nucleotidase: AL543_11770; 5'-nucleotidase / UDP-sugar diphosphatase: ushA.
Step 4: Adenosine => Inosine. Adenosine + H2O <=> Inosine + Ammonia (R01560, EC 3.5.4.4). Catalysed by adenosine deaminase: AL543_08595; purine-nucleoside/S-methyl-5'-thioadenosine phosphorylase / adenosine deaminase: AL543_12670.
Step 5: Inosine <=> Hypoxanthine. Inosine + Orthophosphate <=> Hypoxanthine + alpha-D-Ribose 1-phosphate (R01863, EC 2.4.2.1). Catalysed by purine-nucleoside phosphorylase: deoD (AL543_01545), deoD (AL543_06555); purine-nucleoside/S-methyl-5'-thioadenosine phosphorylase / adenosine deaminase: AL543_12670; purine/pyrimidine-nucleoside phosphorylase: AL543_00750.
Step 6: Hypoxanthine => Xanthine. Reaction R01768 or R01769. No gene is listed for this step.
Step 7: Xanthine => Urate. Reaction R02103 or R02107. No gene is listed for this step.

[Reaction sequence 7 (genes listed for only part of it)]
Step 1: GMP => Guanosine. GMP + H2O <=> Guanosine + Orthophosphate (R01227, EC 3.1.3.5). Catalysed by 5'-nucleotidase: AL543_04510; 5'/3'-nucleotidase: AL543_11770; 5'-nucleotidase / UDP-sugar diphosphatase: ushA.
Step 2: Guanosine <=> Guanine. Guanosine + Orthophosphate <=> Guanine + alpha-D-Ribose 1-phosphate (R02147, EC 2.4.2.1). Catalysed by purine-nucleoside phosphorylase: deoD; purine-nucleoside/S-methyl-5'-thioadenosine phosphorylase / adenosine deaminase: AL543_12670; purine/pyrimidine-nucleoside phosphorylase: AL543_00750.
Step 3: Guanine => Xanthine. Reaction R01676. No gene is listed for this step.
Step 4: Xanthine => Urate. Reaction R02103 or R02107. No gene is listed for this step.

[Further reactions]
* AMP => Adenine. AMP + H2O <=> Adenine + D-Ribose 5-phosphate (R00182, EC 3.2.2.4). Catalysed by pyrimidine/purine-5'-nucleotide nucleosidase: AL543_13615.
* Adenine <=> AMP. AMP + Diphosphate <=> Adenine + 5-Phospho-alpha-D-ribose 1-diphosphate (R00190, EC 2.4.2.7). Catalysed by adenine phosphoribosyltransferase: AL543_14385.
* Hypoxanthine => IMP. IMP + Diphosphate <=> Hypoxanthine + 5-Phospho-alpha-D-ribose 1-diphosphate (R01132, EC 2.4.2.8). Catalysed by hypoxanthine phosphoribosyltransferase: hpt (AL543_12055).
* GMP => IMP. IMP + Ammonia + NADP+ <=> GMP + NADPH + H+ (R01134, EC 1.7.1.7). Catalysed by GMP reductase: AL543_02505.
* dGTP => Deoxyguanosine. dGTP + H2O <=> Deoxyguanosine + Triphosphate (R01856, EC 3.1.5.1). Catalysed by dGTPase: AL543_19165.
* dGMP => Deoxyguanosine. dGMP + H2O <=> Deoxyguanosine + Orthophosphate (R01968, EC 3.1.3.5, 3.1.3.89). Catalysed by 5'-nucleotidase: AL543_04510; 5'/3'-nucleotidase: AL543_11770; 5'-deoxynucleotidase: AL543_19160; 5'-nucleotidase / UDP-sugar diphosphatase: ushA.
* Deoxyguanosine <=> Guanine. Deoxyguanosine + Orthophosphate <=> Guanine + 2-Deoxy-D-ribose 1-phosphate (R01969, EC 2.4.2.1). Catalysed by purine-nucleoside phosphorylase: deoD.
* Guanine => GMP. GMP + Diphosphate <=> Guanine + 5-Phospho-alpha-D-ribose 1-diphosphate (R01229, EC 2.4.2.22, 2.4.2.8). Catalysed by hypoxanthine phosphoribosyltransferase: hpt; xanthine phosphoribosyltransferase: AL543_06220.
* dGMP <=> dGDP. ATP + dGMP <=> ADP + dGDP (R02090, EC 2.7.4.8). Catalysed by guanylate kinase: AL543_08360.
* CMP => Cytosine. CMP + H2O <=> Cytosine + D-Ribose 5-phosphate (R00510, EC 3.2.2.10). Catalysed by pyrimidine/purine-5'-nucleotide nucleosidase: AL543_13615.
* Uracil => UMP. UMP + Diphosphate <=> Uracil + 5-Phospho-alpha-D-ribose 1-diphosphate (R00966, EC 2.4.2.9). Catalysed by uracil phosphoribosyltransferase: AL543_20450.
* UMP => Uridine. UMP + H2O <=> Uridine + Orthophosphate (R00963, EC 3.1.3.5, 3.1.3.-). Catalysed by 5'-nucleotidase: AL543_04510; 5'/3'-nucleotidase: AL543_11770; pyrimidine 5'-nucleotidase: AL543_04095; 5'-nucleotidase / UDP-sugar diphosphatase: ushA.
* Uridine => UMP. ATP + Uridine <=> ADP + UMP (R00964, EC 2.7.1.48). Catalysed by uridine kinase: AL543_14310.
* UMP => Uracil. UMP + H2O <=> Uracil + D-Ribose 5-phosphate (R12955, EC 3.2.2.10). Catalysed by pyrimidine/purine-5'-nucleotide nucleosidase: AL543_13615.
* Uridine => UMP. GTP + Uridine <=> GDP + UMP (R00968, EC 2.7.1.48). Catalysed by uridine kinase: AL543_14310.
* Uridine <=> Uracil. Uridine + Orthophosphate <=> Uracil + alpha-D-Ribose 1-phosphate (R01876, EC 2.4.2.2, 2.4.2.3). Catalysed by uridine phosphorylase: AL543_02215, AL543_14290; purine/pyrimidine-nucleoside phosphorylase: AL543_00750.
* CMP => Cytidine. CMP + H2O <=> Cytidine + Orthophosphate (R00511, EC 3.1.3.5, 3.1.3.-). Catalysed by 5'-nucleotidase: AL543_04510; 5'/3'-nucleotidase: AL543_11770; pyrimidine 5'-nucleotidase: AL543_04095; 5'-nucleotidase / UDP-sugar diphosphatase: ushA.
* Cytidine => CMP. ATP + Cytidine <=> ADP + CMP (R00513, EC 2.7.1.48). Catalysed by uridine kinase: AL543_14310.
* CMP <=> CDP. ATP + CMP <=> ADP + CDP (R00512, EC 2.7.4.25). Catalysed by CMP/dCMP kinase: AL543_18860.
* Cytidine => CMP. GTP + Cytidine <=> GDP + CMP (R00517, EC 2.7.1.48). Catalysed by uridine kinase: AL543_14310.
* Cytidine => Uridine. Cytidine + H2O <=> Uridine + Ammonia (R01878, EC 3.5.4.5). Catalysed by cytidine deaminase: AL543_15470.
* Cytidine <=> Cytosine. Cytidine + Orthophosphate <=> Cytosine + alpha-D-Ribose 1-phosphate (R02296, EC 2.4.2.2). Catalysed by purine/pyrimidine-nucleoside phosphorylase: AL543_00750.
* dCMP => dUMP. dCMP + H2O <=> dUMP + Ammonia (R01663, EC 3.5.4.12). Catalysed by dCMP deaminase: AL543_05930.
* dUMP => dUDP. ATP + dUMP <=> ADP + dUDP (R02098, EC 2.7.4.9). Catalysed by dTMP kinase: AL543_19355.
* dUMP => Deoxyuridine. dUMP + H2O <=> Deoxyuridine + Orthophosphate (R02102, EC 3.1.3.5, 3.1.3.89, 3.1.3.-). Catalysed by 5'-nucleotidase: AL543_04510; 5'/3'-nucleotidase: AL543_11770; 5'-deoxynucleotidase: AL543_19160; pyrimidine 5'-nucleotidase: AL543_04095; 5'-nucleotidase / UDP-sugar diphosphatase: ushA.
* Deoxyuridine => dUMP. ATP + Deoxyuridine <=> ADP + dUMP (R02099, EC 2.7.1.21). Catalysed by thymidine kinase: AL543_15150.
* dCMP => Deoxycytidine. dCMP + H2O <=> Deoxycytidine + Orthophosphate (R01664, EC 3.1.3.5, 3.1.3.89, 3.1.3.-). Catalysed by 5'-nucleotidase: AL543_04510; 5'/3'-nucleotidase: AL543_11770; 5'-deoxynucleotidase: AL543_19160; pyrimidine 5'-nucleotidase: AL543_04095; 5'-nucleotidase / UDP-sugar diphosphatase: ushA.
* dCMP <=> dCDP. ATP + dCMP <=> ADP + dCDP (R01665, EC 2.7.4.25). Catalysed by CMP/dCMP kinase: AL543_18860.
* Deoxycytidine => Deoxyuridine. Deoxycytidine + H2O <=> Deoxyuridine + Ammonia (R02485, EC 3.5.4.5). Catalysed by cytidine deaminase: AL543_15470.
* dTMP => Thymidine. dTMP + H2O <=> Thymidine + Orthophosphate (R01569, EC 3.1.3.5, 3.1.3.89, 3.1.3.-). Catalysed by 5'-nucleotidase: AL543_04510; 5'/3'-nucleotidase: AL543_11770; 5'-deoxynucleotidase: AL543_19160; pyrimidine 5'-nucleotidase: AL543_04095; 5'-nucleotidase / UDP-sugar diphosphatase: ushA.
* Thymidine => dTMP. ATP + Thymidine <=> ADP + dTMP (R01567, EC 2.7.1.21). Catalysed by thymidine kinase: AL543_15150.
* dTMP => Thymine. dTMP + H2O <=> Thymine + 2-Deoxy-D-ribose 1-phosphate (R12956, EC 3.2.2.10). Catalysed by pyrimidine/purine-5'-nucleotide nucleosidase: AL543_13615.
* Thymidine <=> Thymine. Thymidine + Orthophosphate <=> Thymine + 2-Deoxy-D-ribose 1-phosphate (R01570, EC 2.4.2.2, 2.4.2.4). Catalysed by thymidine phosphorylase: deoA (AL543_06565); purine/pyrimidine-nucleoside phosphorylase: AL543_00750.
* dTTP => dTMP. dTTP + H2O <=> dTMP + Diphosphate (R11323, EC 3.6.1.9, 3.6.1.-). Catalysed by nucleoside triphosphate diphosphatase: AL543_07065; nucleoside triphosphate pyrophosphatase: AL543_11235.
* Inosine <=> IMP. ATP + Inosine <=> ADP + IMP (R01131, EC 2.7.1.73). Catalysed by inosine kinase: AL543_03070, AL543_14950.
* Adenosine <=> Adenine. Adenosine + Orthophosphate <=> Adenine + alpha-D-Ribose 1-phosphate (R01561, EC 2.4.2.1). Catalysed by purine-nucleoside phosphorylase: deoD; purine-nucleoside/S-methyl-5'-thioadenosine phosphorylase / adenosine deaminase: AL543_12670; purine/pyrimidine-nucleoside phosphorylase: AL543_00750.
* Xanthine => Xanthosine 5'-phosphate. Xanthosine 5'-phosphate + Diphosphate <=> Xanthine + 5-Phospho-alpha-D-ribose 1-diphosphate (R02142, EC 2.4.2.22, 2.4.2.8). Catalysed by hypoxanthine phosphoribosyltransferase: hpt; xanthine phosphoribosyltransferase: AL543_06220.
* Xanthosine 5'-phosphate => Xanthosine. Xanthosine 5'-phosphate + H2O <=> Xanthosine + Orthophosphate (R02719, EC 3.1.3.5). Catalysed by 5'-nucleotidase: AL543_04510; 5'/3'-nucleotidase: AL543_11770; 5'-nucleotidase / UDP-sugar diphosphatase: ushA.
* Xanthosine <=> Xanthine. Xanthosine + Orthophosphate <=> Xanthine + alpha-D-Ribose 1-phosphate (R02297, EC 2.4.2.1). Catalysed by purine-nucleoside phosphorylase: deoD; purine/pyrimidine-nucleoside phosphorylase: AL543_00750.
* ATP => AMP. ATP + H2O <=> AMP + Diphosphate (R00087, EC 3.6.1.9). Catalysed by nucleoside triphosphate diphosphatase: AL543_07065.
* ATP => dATP. ATP + Formate <=> dATP + CO2 + H2O (R11634, EC 1.1.98.6). Catalysed by ribonucleoside-triphosphate reductase (formate): AL543_04735.
* GTP => GMP. GTP + H2O <=> GMP + Diphosphate (R00426, EC 3.6.1.9). Catalysed by nucleoside triphosphate diphosphatase: AL543_07065.
* GTP => dGTP. GTP + Formate <=> dGTP + CO2 + H2O (R11633, EC 1.1.98.6). Catalysed by ribonucleoside-triphosphate reductase (formate): AL543_04735.
* UTP => UMP. UTP + H2O <=> UMP + Diphosphate (R00662, EC 3.6.1.9, 3.6.1.-). Catalysed by nucleoside triphosphate diphosphatase: AL543_07065; nucleoside triphosphate pyrophosphatase: AL543_11235; UTP pyrophosphatase: AL543_17335.
* UTP => dUTP. UTP + Formate <=> dUTP + CO2 + H2O (R11635, EC 1.1.98.6). Catalysed by ribonucleoside-triphosphate reductase (formate): AL543_04735.
* CTP => CMP. CTP + H2O <=> CMP + Diphosphate (R00515, EC 3.6.1.9, 3.6.1.-). Catalysed by nucleoside triphosphate diphosphatase: AL543_07065; nucleoside triphosphate pyrophosphatase: AL543_11235.
* CTP => dCTP. CTP + Formate <=> dCTP + CO2 + H2O (R11636, EC 1.1.98.6). Catalysed by ribonucleoside-triphosphate reductase (formate): AL543_04735.
* Guanosine <=> GMP. ATP + Guanosine <=> ADP + GMP (R01228, EC 2.7.1.73). Catalysed by inosine kinase: AL543_03070, AL543_14950.
* XTP => Xanthosine 5'-phosphate. XTP + H2O <=> Xanthosine 5'-phosphate + Diphosphate (R02720, EC 3.6.1.66). Catalysed by XTP/dITP diphosphohydrolase: AL543_11520.
* dIDP <=> dITP. ATP + dIDP <=> ADP + dITP (R03530, EC 2.7.4.6). Catalysed by nucleoside-diphosphate kinase: AL543_12995.
* dITP => 2'-Deoxyinosine 5'-phosphate. dITP + H2O <=> 2'-Deoxyinosine 5'-phosphate + Diphosphate (R03531, EC 3.6.1.66). Catalysed by XTP/dITP diphosphohydrolase: AL543_11520.
* 2'-Deoxyinosine 5'-phosphate => Deoxyinosine. 2'-Deoxyinosine 5'-phosphate + H2O <=> Deoxyinosine + Orthophosphate (R12958, EC 3.1.3.5, 3.1.3.89). Catalysed by 5'-nucleotidase: AL543_04510; 5'/3'-nucleotidase: AL543_11770; 5'-deoxynucleotidase: AL543_19160; 5'-nucleotidase / UDP-sugar diphosphatase: ushA.
* Deoxyinosine <=> Hypoxanthine. Deoxyinosine + Orthophosphate <=> Hypoxanthine + 2-Deoxy-D-ribose 1-phosphate (R02748, EC 2.4.2.1). Catalysed by purine-nucleoside phosphorylase: deoD.
* XTP => XDP. XTP + H2O <=> XDP + Orthophosphate (R12589, EC 3.6.1.73). Catalysed by inosine/xanthosine triphosphatase: yjjX (AL543_12630).
* ITP => IDP. ITP + H2O <=> IDP + Orthophosphate (R00719, EC 3.6.1.73). Catalysed by inosine/xanthosine triphosphatase: yjjX.
* IDP <=> ITP. ATP + IDP <=> ADP + ITP (R00722, EC 2.7.4.6). Catalysed by nucleoside-diphosphate kinase: AL543_12995.
* dAMP <=> dADP. ATP + dAMP <=> ADP + dADP (R01547, EC 2.7.4.3). Catalysed by adenylate kinase: AL543_14065.
* dAMP => Deoxyadenosine. dAMP + H2O <=> Deoxyadenosine + Orthophosphate (R02088, EC 3.1.3.5, 3.1.3.89). Catalysed by 5'-nucleotidase: AL543_04510; 5'/3'-nucleotidase: AL543_11770; 5'-deoxynucleotidase: AL543_19160; 5'-nucleotidase / UDP-sugar diphosphatase: ushA.
* Deoxyadenosine => Deoxyinosine. Deoxyadenosine + H2O <=> Deoxyinosine + Ammonia (R02556, EC 3.5.4.4). Catalysed by adenosine deaminase: AL543_08595.
* Deoxyadenosine <=> Adenine. Deoxyadenosine + Orthophosphate <=> Adenine + 2-Deoxy-D-ribose 1-phosphate (R02557, EC 2.4.2.1). Catalysed by purine-nucleoside phosphorylase: deoD.

Name of this pathway: Nucleotide metabolism - Vibrio mimicus
KEGG pathway vmi01232
Class: Pathway map

[Modules complete in this genome]
* Adenine ribonucleotide biosynthesis, IMP => ADP,ATP (M00049)
* Guanine ribonucleotide biosynthesis, IMP => GDP,GTP (M00050)
* Pyrimidine ribonucleotide biosynthesis, UMP => UDP/UTP,CDP/CTP (M00052)
* Deoxyribonucleotide biosynthesis, ADP/GDP/CDP/UDP => dATP/dGTP/dCTP/dUTP (M00053)
